Inositol phosphate metabolism in Salmonella enterica subsp enterica serovar Typhimurium str 4 74
Subsystem of AGORA2 Salmonella enterica subsp enterica serovar Typhimurium str 4 74, a genome-scale metabolic model of Salmonella enterica subsp enterica serovar Typhimurium str 4 74, version 2.01. It holds 17 reactions and 22 genes.

1. 1-Phosphatidyl-1D-Myo-Inositol-3, 4-Bisphosphate 4-Phosphohydrolase (HMR_6549), EC 3.1.3.66
   H2O + 1-phosphatidyl-1D-myo-inositol 3,4-bisphosphate(5-) => 1-phosphatidyl-1D-myo-inositol 3-phosphate(3-) + phosphate  (cytosol)
   Genes: AX02_RS02730

2. Phosphatidylinositol-3, 4, 5-Trisphosphate 3-Phosphatase (HMR_6550), EC 3.1.3.67
   H2O + 1-phosphatidyl-1D-myo-inositol 3,4-bisphosphate(5-) => 1-phosphatidyl-1D-myo-inositol 4-phosphate(3-) + phosphate  (cytosol)
   Genes: WP_000106848.1

3. ATP:1-phosphatidyl-1D-myo-inositol-4-phosphate 5-phosphotransferase (PMIPPT)
   ATP + 1-phosphatidyl-1D-myo-inositol 4-phosphate(3-) <=> ADP + H+ + phosphatidylinositol 4,5-bisphosphate  (cytosol)
   Genes: WP_000818621.1 or WP_000983569.1

4. Phosphatidylinositol-3,4,5-trisphosphate 3-phosphohydrolase (PITPPH)
   H2O + 1-phosphatidyl-1D-myo-inositol 3,4,5-trisphosphate(7-) <=> phosphatidylinositol 4,5-bisphosphate + phosphate  (cytosol)
   Genes: WP_000948794.1

5. Inositol-1, 3-Bisphosphate 3-Phosphatase (MI13PP), EC 3.1.3.64
   H2O + 1D-myo-Inositol 1,3-bisphosphate => 1D-myo-inositol 1-phosphate(2-) + phosphate  (cytosol)
   Genes: WP_000106848.1

6. Myo-Inositol 1-Phosphatase (MI1PP), EC 3.1.3.25
   H2O + 1D-myo-inositol 1-phosphate(2-) => myo-inositol + phosphate  (cytosol)
   Genes: AX02_RS17595

7. inositol 2 dehydrogenase (INS2D), EC 1.1.1.18
   myo-inositol + NAD+ => 2-Inosose + H+ + NADH  (cytosol)
   Genes: WP_000172704.1 or WP_000736098.1

8. 2-Inosose dehydratase (2INSD), EC 4.2.1.44
   2-Inosose => D-2,3-Diketo 4-deoxy-epi-inositol + H2O  (cytosol)
   Genes: AX02_RS02845

9. D-2,3-Diketo 4-deoxy-epi-inositol dehydratase (DKDID), EC 3.7.1
   D-2,3-Diketo 4-deoxy-epi-inositol + H2O => 2-deoxy-5-keto-D-gluconic acid + H+  (cytosol)
   Genes: AX02_RS02875

10. 5-deoxy-glucuronate isomerase (EC 5.3.1.-) (5DGCLURI), EC 5.3.1.30
   5-Deoxy glucuronic acid <=> 2-deoxy-5-keto-D-gluconic acid  (cytosol)
   Genes: AX02_RS02825 or WP_000002010.1

11. 2-Deoxy-5-Keto-D-gluconate kinase (D5KGK), EC 2.7.1.92
   ATP + 2-deoxy-5-keto-D-gluconic acid => ADP + 6-phosphonato-5-dehydro-2-deoxy-D-gluconate(3-) + H+  (cytosol)
   Genes: (AX02_RS02825 or WP_000002010.1) and AX02_RS02870

12. D-2,3-Dikety 4-deoxy-epi-inisitol dehydratase (DKDID2), EC 3.7.1.22
   D-2,3-Diketo 4-deoxy-epi-inositol + H2O => 5-Deoxy glucuronic acid + H+  (cytosol)
   Genes: AX02_RS02875 or (AX02_RS14825 or WP_001098914.1)

13. Inositol-1, 4, 5-Trisphosphate 3-Kinase (MI145PK)
   ATP + 1D-myo-inositol 1,4,5-trisphosphate(6-) => ADP + H+ + 1D-myo-inositol 1,3,4,5-tetrakisphosphate(8-)  (cytosol)
   Genes: AX02_RS08815 or WP_000561681.1

14. Inositol-3, 4-Bisphosphate 4-Phosphatase (MI34PP), EC 3.1.3.66
   H2O + 1D-myo-Inositol 3,4-bisphosphate => 1D-myo-inositol 3-phosphate(2-) + phosphate  (cytosol)
   Genes: AX02_RS02730

15. Myo-Inositol 3-Phosphatase (MI3PP), EC 3.1.3.25
   H2O + 1D-myo-inositol 3-phosphate(2-) => myo-inositol + phosphate  (cytosol)
   Genes: AX02_RS17595

16. Myo-Inositol 4-Phosphatase (MI4PP), EC 3.1.3.25
   H2O + 1D-myo-inositol 4-phosphate(2-) => myo-inositol + phosphate  (cytosol)
   Genes: AX02_RS17595

17. myo-Inositol-hexakisphosphate 6-phosphohydrolase (MINOHPPH)
   H2O + myo-inositol hexakisphosphate(12-) <=> myo-inositol 1,3,4,5,6-pentakisphosphate(10-) + phosphate  (cytosol)
   Genes: AX02_RS03650 or WP_000022915.1 or AX02_RS15715 or AX02_RS03655 or WP_001132983.1